Folate biosynthesis in Gardnerella vaginalis
Subsystem of 2702.269 (emmamglass/bacterialvaginosis_interactions), a genome-scale metabolic model of Gardnerella vaginalis. It holds 8 reactions and 5 genes.
The model file names no subsystems; reactions are grouped by the subsystem or pathway that their identifiers have in BiGG, VMH, KEGG or MetaCyc, so a group may be only a fragment of its pathway.
The model names genes by KEGG entries, such as rha:RHA1_ro06665. These are probably homologs, not this organism's own genes.

1. Aminodeoxychorismate Synthase, EC 2.6.1.85
   Chorismate + L-Glutamine <-> ADC + L-Glutamate  (cytosol)
   Genes: rha:RHA1_ro06665 or hco:LOKO_02855

2. 7,8-dihydrofolate synthetase, EC 6.3.2.12, 6.3.2.17
   Dihydropteroate + ATP + L-Glutamate -> ADP + Phosphate + H+ + Dihydrofolate  (cytosol)
   Genes: gvg:HMPREF0421_21186

3. Gtp 8,9-Hydrolase, EC 3.5.4.16
   H2O + GTP -> Formamidopyrimidine nucleoside triphosphate + H+  (cytosol)
   Genes: ful:C4N20_06915

4. Formamidopyrimidine Nucleoside Triphosphate Amidohydrolase, EC 3.5.4.16
   H2O + Formamidopyrimidine nucleoside triphosphate <-> 2,5-Diaminopyrimidine nucleoside triphosphate + Formate + H+  (cytosol)
   Genes: ful:C4N20_06915

5. 2,5-Diaminopyrimidine Nucleoside Triphosphate Mutase, EC 3.5.4.16
   2,5-Diaminopyrimidine nucleoside triphosphate <-> 2,5-Diamino-6-(5'-triphosphoryl-3',4'-trihydroxy-2'-oxopentyl)- amino-4-oxopyrimidine  (cytosol)
   Genes: ful:C4N20_06915

6. 2-Amino-4-Hydroxy-6-(Erythro-1,2,3-Trihydroxypropyl) Dihydropteridine Triphosphate Hydrolase, EC 3.5.4.16
   2,5-Diamino-6-(5'-triphosphoryl-3',4'-trihydroxy-2'-oxopentyl)- amino-4-oxopyrimidine -> 7,8-Dihydroneopterin 3'-triphosphate + H2O  (cytosol)
   Genes: ful:C4N20_06915

7. Dihydroneopterin Aldolase, EC 4.1.2.25
   Dihydroneopterin <-> Glycolaldehyde + 6-hydroxymethyl dihydropterin  (cytosol)
   Genes: gvg:HMPREF0421_20443

8. 2-amino-4-hydroxy-6-hydroxymethyldihydropteridine diphosphokinase, EC 2.7.6.3
   6-hydroxymethyl dihydropterin + ATP <-> 2-Amino-4-hydroxy-6-hydroxymethyl-7-8-dihydropteridinediphosphate + AMP + 2 H+  (cytosol)
   Genes: gvg:HMPREF0421_20443